Beta oxidation of di-unsaturated fatty acids (n-6) (mitochondrial) in Homo sapiens
Subsystem of blankName (saracardoso/Metabolic_Models), a genome-scale metabolic model of Homo sapiens. It holds 19 reactions and 16 genes.

reaction | equation | compartment | EC | gene rule | PMID
MAR03275 | FAD + linoleoyl-CoA => FADH2 + trans,cis,cis-2,9,12-octadecatrienoyl-CoA | mitochondria | 1.3.8.7, 1.3.8.8, 1.3.8.9, 1.3.99.- | ACADVL or ACADL or ACADM or ACAD9 | 8973539, 10407780, 11356167
MAR03277 | H2O + trans,cis,cis-2,9,12-octadecatrienoyl-CoA => (3S)-3-hydroxylinoleoyl-CoA | mitochondria | 4.2.1.17 | HADHA and EHHADH and ECHS1 | 9920399, 10407780, 7923814, 9568246
MAR03278 | (3S)-3-hydroxylinoleoyl-CoA + NAD+ => 3-oxolinoleoyl-CoA + H+ + NADH | mitochondria | 1.1.1.35, 1.1.1.211 | HSD17B10 and HADHA and HADH | 7846063
MAR03279 | 3-oxolinoleoyl-CoA + CoA => acetyl-CoA + cis,cis-palmito-7,10-dienoyl-CoA | mitochondria | 2.3.1.16, 1.1.1.211 | HADHA and HADHB and ACAA2 | 10407780, 9920399, 7923814, 9568246
MAR03280 | cis,cis-palmito-7,10-dienoyl-CoA + FAD => FADH2 + trans,cis,cis-2,7,10-hexadecatrienoyl-CoA | mitochondria | 1.3.8.7, 1.3.8.8, 1.3.8.9, 1.3.99.- | ACADVL or ACADL or ACADM or ACAD9 | 8973539, 10407780, 11356167
MAR03281 | H2O + trans,cis,cis-2,7,10-hexadecatrienoyl-CoA => (3S)-3-hydroxy-cis,cis-palmito-7,10-dienoyl-CoA | mitochondria | 4.2.1.17 | HADHA and EHHADH and ECHS1 | 9920399, 9568246, 7923814, 10407780, 7775433, 10407780
MAR03282 | (3S)-3-hydroxy-cis,cis-palmito-7,10-dienoyl-CoA + NAD+ => 3-oxo-cis,cis-7,10-hexadecadienoyl-CoA + H+ + NADH | mitochondria | 1.1.1.35, 1.1.1.211 | HSD17B10 and HADHA and HADH | 10407780, 7775433
MAR03283 | 3-oxo-cis,cis-7,10-hexadecadienoyl-CoA + CoA => acetyl-CoA + cis,cis-myristo-5,8-dienoyl-CoA | mitochondria | 2.3.1.16, 1.1.1.211 | HADHA and HADHB and ACAA2 | 10407780, 9568246, 7923814, 9920399, 7775433, 10407780
MAR03284 | cis,cis-myristo-5,8-dienoyl-CoA + FAD => FADH2 + trans-2-cis,cis-5,8-tetradecatrienoyl-CoA | mitochondria | 1.3.8.7, 1.3.8.8, 1.3.8.9, 1.3.99.- | ACADVL or ACADL or ACADM or ACAD9 | 8973539, 10407780, 11356167 Closed in the default model.
MAR03285 | H2O + trans-2-cis,cis-5,8-tetradecatrienoyl-CoA => 3(S)-hydroxy-(5Z,8Z)-tetradecadienoyl-CoA | mitochondria | 4.2.1.17 | HADHA and EHHADH and ECHS1 | -
MAR03286 | 3(S)-hydroxy-(5Z,8Z)-tetradecadienoyl-CoA + NAD+ => 3-oxo-cis,cis-5,8-tetradecadienoyl-CoA + H+ + NADH | mitochondria | 1.1.1.35, 1.1.1.211 | HSD17B10 and HADHA and HADH | -
MAR03287 | 3-oxo-cis,cis-5,8-tetradecadienoyl-CoA + CoA => acetyl-CoA + cis,cis-3,6-dodecadienoyl-CoA | mitochondria | 2.3.1.16, 1.1.1.211 | HADHA and HADHB and ACAA2 | -
MAR03288 | cis,cis-3,6-dodecadienoyl-CoA => trans,cis-lauro-2,6-dienoyl-CoA | mitochondria | 5.3.3.8, 5.3.3.- | ECH1 or ECI1 or ECI2 or EHHADH | 10407780
MAR03290 | H2O + trans,cis-lauro-2,6-dienoyl-CoA => (3S)-3-hydroxydodec-cis-6-enoyl-CoA | mitochondria | 4.2.1.17 | HADHA and EHHADH and ECHS1 | 9920399, 10407780, 7923814, 9568246
MAR03292 | (3S)-3-hydroxydodec-cis-6-enoyl-CoA + NAD+ => 3-oxolaur-6-cis-enoyl-CoA + H+ + NADH | mitochondria | 1.1.1.35, 1.1.1.211 | HSD17B10 and HADHA and HADH | -
MAR03293 | 3-oxolaur-6-cis-enoyl-CoA + CoA => 4-cis-decenoyl-CoA + acetyl-CoA | mitochondria | 2.3.1.16, 1.1.1.211 | HADHA and HADHB and ACAA2 | 7923814, 9920399, 10407780, 9568246
MAR03294 | 4-cis-decenoyl-CoA + FAD => 2-trans-4-cis-decadienoyl-CoA + FADH2 | mitochondria | 1.3.8.7, 1.3.8.8, 1.3.8.9, 1.3.99.- | ACADVL or ACADL or ACADM or ACAD9 | 8973539, 10407780, 11356167 Closed in the default model.
MAR03296 | 2-trans-4-cis-decadienoyl-CoA + H+ + NADH => NAD+ + trans-3-decenoyl-CoA | mitochondria | 1.3.1.34 | DECR1 or DECR2 | 7775433, 11356164
MAR03298 | (2E)-decenoyl-CoA <=> trans-3-decenoyl-CoA | mitochondria | 5.3.3.8 | ECI1 or ECI2 | 11356164, 7775433